AGORA2 Corynebacterium matruchotii ATCC 14266: Citric acid cycle
Organism: Corynebacterium matruchotii ATCC 14266
17 reactions and 8 genes.

- Citrate <=> cis-Aconitate + H2O in the cytosol. aconitase (half-reaction A, Citrate hydro-lyase) (EC 4.2.1.3), encoded by acnA [HMPREF0299_RS05725] and acnA [HMPREF0299_RS05725]. MetaNetX MNXR443.
- cis-Aconitate + H2O <=> Isocitrate in the cytosol. aconitase (half-reaction B, Isocitrate hydro-lyase) (EC 4.2.1.3), encoded by acnA [HMPREF0299_RS05725] and acnA [HMPREF0299_RS05725]. MetaNetX MNXR30609.
- Citrate + CoA + H+ <=> Acetyl-CoA + H2O + Oxaloacetate in the cytosol. Oxaloacetate synthase, reversible (EC 2.3.3.1, 2.3.3.3, 4.1.3.7), encoded by HMPREF0299_RS12500. MetaNetX MNXR1298.
- L-malate + NAD+ <=> H+ + NADH + Oxaloacetate in the cytosol. Malate Dehydrogenase (EC 1.1.1.299, 1.1.1.37), encoded by HMPREF0299_RS08645. Rhea 21435; KEGG R00342; MetaNetX MNXR101439.
- FADH2 + Ubiquinone-8 <=> FAD + Ubiquinol-8 in the cytosol. succinate dehyrdogenase (EC 1.3.99.1), encoded by HMPREF0299_RS00785 and HMPREF0299_RS00780. MetaNetX MNXR84240.
- dihydrolipoamide + Succinyl-CoA => S-Succinyldihydrolipoamide + CoA in the cytosol. succinyl-CoA:enzyme N6-(dihydrolipoyl)lysine S-succinyltransferase, irreversible, encoded by HMPREF0299_RS11475.
- 3-Carboxy-1-hydroxypropyl-ThPP + lipoamide <=> S-Succinyldihydrolipoamide + Thiamine diphosphate in the cytosol. 3-Carboxy-1-hydroxypropyl-ThPP:lipoamide (EC 1.2.4.2), encoded by HMPREF0299_RS11475. MetaNetX MNXR79613.
- 2-Oxoglutarate + H+ + Thiamine diphosphate => 3-Carboxy-1-hydroxypropyl-ThPP + CO2 in the cytosol. 2-oxoglutarate dehydrogenase (EC 1.2.4.2), encoded by HMPREF0299_RS11475. MetaNetX MNXR70375.
- Fumarate + Menaquinol 8 => Menaquinone 8 + Succinate in the cytosol. fumarate reductase (EC 1.3.99.1), encoded by HMPREF0299_RS00780 or (HMPREF0299_RS00780 and HMPREF0299_RS00785). MetaNetX MNXR26704.
- L-malate + Menaquinone 8 => Menaquinol 8 + Oxaloacetate in the cytosol. Malate dehydrogenase (menaquinone 8 as acceptor) (EC 1.1.5.4), encoded by mqo [HMPREF0299_RS06855]. MetaNetX MNXR26688.
- FAD + Succinate <=> FADH2 + Fumarate in the cytosol. succinate dehydrogenase (EC 1.3.5.2), encoded by HMPREF0299_RS00785 and HMPREF0299_RS00780 and unknown gene. MetaNetX MNXR82874.
- 2-Demethylmenaquinol 8 + Fumarate => 2-Demethylmenaquinone 8 + Succinate in the cytosol. fumarate reductase (EC 1.3.99.1), encoded by HMPREF0299_RS00780 or (HMPREF0299_RS00785 and HMPREF0299_RS00780). MetaNetX MNXR69006.
- Ubiquinone-8 + Succinate => Fumarate + Ubiquinol-8 in the cytosol. succinate dehydrogenase (irreversible) (EC 1.3.5.2), encoded by HMPREF0299_RS00780 or (HMPREF0299_RS00785 and HMPREF0299_RS00780). MetaNetX MNXR69008.
- Fumarate + Ubiquinol-8 => Ubiquinone-8 + Succinate in the cytosol. fumarate reductase (EC 1.3.99.1), no gene assigned.
- Fumarate + H2O <=> L-malate in the cytosol. Fumarase (EC 4.2.1.2), encoded by HMPREF0299_RS11840. Rhea 12463; KEGG R01082; MetaNetX MNXR99705.
- FAD + L-malate => FADH2 + Oxaloacetate in the cytosol. (S)-Malate:FAD oxidoreductase, irreversible, encoded by mqo [HMPREF0299_RS06855].
- L-malate + Ubiquinone-8 => Oxaloacetate + Ubiquinol-8 in the cytosol. Malate dehydrogenase (ubiquinone 8 as acceptor) (EC 1.1.5.4), encoded by mqo [HMPREF0299_RS06855]. MetaNetX MNXR69427.